Heme synthesis in Campylobacter jejuni subsp jejuni 53161
Subsystem of AGORA2 Campylobacter jejuni subsp jejuni 53161, a genome-scale metabolic model of Campylobacter jejuni subsp jejuni 53161, version 2.01. It holds 8 reactions and 8 genes.

1. Ferrochelatase, Cytosol (FCLTc)
   Fe2+ + Protoporphyrin → 2 proton + Protoheme  (cytosol)
   Genes: CJE14_RS06815

2. glutamate-1-semialdehyde aminotransferase (G1SAT), EC 5.4.3.8
   L-Glutamate 1-semialdehyde ⇌ 5-Amino-4-oxopentanoate  (cytosol)
   Genes: CJE14_RS01915

3. Porphobilinogen Synthase (PPBNGS), EC 4.2.1.24
   2 5-Amino-4-oxopentanoate → 2 Water + proton + Porphobilinogen  (cytosol)
   Genes: CJE14_RS01310

4. Hydroxymethylbilane Synthase (HMBS), EC 2.5.1.61, 4.3.1.8
   Water + 4 Porphobilinogen → Hydroxymethylbilane + 4 Ammonium  (cytosol)
   Genes: CJE14_RS06205

5. Uroporphyrinogen-Iii Synthase (UPP3S), EC 4.2.1.75
   Hydroxymethylbilane → Water + Uroporphyrinogen III  (cytosol)
   Genes: WP_002869541.1 or CJE14_RS04105

6. Uroporphyrinogen Decarboxylase (Uroporphyrinogen Iii) (UPPDC1), EC 4.1.1.37
   4 proton + Uroporphyrinogen III → 4 Carbon dioxide + Coproporphyrinogen III  (cytosol)
   Genes: CJE14_RS07670

7. Coproporphyrinogen Oxidase (O2 Required) (CPPPGO), EC 1.3.3.3
   Coproporphyrinogen III + 2 proton + O2 → 2 Carbon dioxide + 2 Water + Protoporphyrinogen IX  (cytosol)
   Genes: CJE14_RS06045

8. uroporphyrinogen decarboxylase (uroporphyrinogen I) (UPPDC2b), EC 4.1.1.37
   UroporphyrinogenI + 4 proton → 4 Carbon dioxide + Coproporphyrinogen I  (cytosol)
   Genes: CJE14_RS07670